One subsystem of AGORA2 Mycobacterium abscessus 4S 0116 R, a genome-scale metabolic model of Mycobacterium abscessus 4S 0116 R, version 2.01: 5 reactions and 3 genes.
Reactions are grouped by the subsystem they have in other AGORA2 strains.

- ATP + H+ + Propionate -> Propinol adenylate + Diphosphate in the cytoplasm. Propanoate:CoA ligase (AMP-forming) irreversible, encoded by HJ96_RS20235.
- Propinol adenylate + CoA <-> AMP + H+ + Propanoyl-CoA in the cytoplasm. Propinol Adenylate:Coa Ligase (AMP-Forming) Ec:6.2.1.17 Ec:6.2.1.1, encoded by HJ96_RS20235.
- ATP + D-glycerate -> 3-Phospho-D-glycerate + ADP + H+ in the cytoplasm. ATP:(R)-Glycerate 3-Phosphotransferase Ec:2.7.1.31, encoded by HJ96_RS13640.
- Isocitrate + NADP+ <-> oxalatosuccinate(3-) + H+ + NADPH in the cytoplasm. Isocitrate:NADP+ Oxidoreductase (Decarboxylating) Ec:1.1.1.42, encoded by HJ96_RS06265.
- oxalatosuccinate(3-) + H+ -> 2-Oxoglutarate + CO2 in the cytoplasm. Oxalosuccinate:NADP+ Oxidoreductase (Decarboxylating) Ec:1.1.1.42, encoded by HJ96_RS06265.

Genes: HJ96_RS06265, HJ96_RS20235, HJ96_RS13640

Subsystem: Unassigned